Transport, periplasmatic in Escherichia coli 95 0083 (part 1 of 6)
Subsystem of AGORA2 Escherichia coli 95 0083, a genome-scale metabolic model of Escherichia coli 95 0083, version 2.01. It holds 1142 reactions.

- 1,5-Diaminopentane [extracellular space] <=> 1,5-Diaminopentane [periplasm]. 1,5-Diaminopentane diffusion extracellular to periplasm, no gene assigned.
- 1,5-Diaminopentane [cytosol] + proton [periplasm] + L-lysine [periplasm] <=> 1,5-Diaminopentane [periplasm] + proton [cytosol] + L-lysine [cytosol]. Lysine/Cadaverine antiporter, periplasmatic, no gene assigned.
- proton [periplasm] + L-lysine [periplasm] <=> proton [cytosol] + L-lysine [cytosol]. L-lysine reversible transport via proton symport, periplasmatic, no gene assigned.
- proton [periplasm] + L-lysine [cytosol] => proton [cytosol] + L-lysine [periplasm]. L-lysine transport out via proton antiport (cytoplasm to extracellular), periplasmatic, no gene assigned.
- L-lysine [extracellular space] <=> L-lysine [periplasm]. L-lysine diffusion extracellular to periplasm, no gene assigned.
- 1,5-Diaminopentane [cytosol] => 1,5-Diaminopentane [periplasm]. 1,5-Diaminopentane (cadaverine) export, periplasmatic, no gene assigned.
- 1-hydroxy S-ibuprofen-glucuronide [extracellular space] <=> 1-hydroxy S-ibuprofen-glucuronide [periplasm]. 1-hydroxy S-ibuprofen-glucuronide diffusion extracellular to periplasm, no gene assigned.
- 1-hydroxy S-ibuprofen-glucuronide [periplasm] + proton [periplasm] => 1-hydroxy S-ibuprofen-glucuronide [cytosol] + proton [cytosol]. Glucuronate transport in via proton symport (in),1-hydroxy S-ibuprofen-glucuronide, periplasmatic, no gene assigned.
- 1-hydroxy S-ibuprofen [cytosol] => 1-hydroxy S-ibuprofen [periplasm]. beta-glucuronidase reaction product export,1-hydroxy S-ibuprofen, periplasmatic, no gene assigned.
- 1-hydroxy S-ibuprofen [extracellular space] <=> 1-hydroxy S-ibuprofen [periplasm]. 1-hydroxy S-ibuprofen diffusion extracellular to periplasm, no gene assigned.
- 1-OH-midazolam-glucuronide [extracellular space] <=> 1-OH-midazolam-glucuronide [periplasm]. 1-OH-midazolam-glucuronide diffusion extracellular to periplasm, no gene assigned.
- 1-OH-midazolam-glucuronide [periplasm] + proton [periplasm] => 1-OH-midazolam-glucuronide [cytosol] + proton [cytosol]. Glucuronate transport in via proton symport 1-OH-midazolam-glucuronide, periplasmatic, no gene assigned.
- 1-OH-midazolam [cytosol] => 1-OH-midazolam [periplasm]. beta-glucuronidase reaction product export 1-OH-midazolam, periplasmatic, no gene assigned.
- 1-OH-midazolam [extracellular space] <=> 1-OH-midazolam [periplasm]. 1-OH-midazolam diffusion extracellular to periplasm, no gene assigned.
- 2-Dehydro-3-deoxy-D-gluconate [extracellular space] <=> 2-Dehydro-3-deoxy-D-gluconate [periplasm]. 2-Dehydro-3-deoxy-D-gluconate diffusion extracellular to periplasm, no gene assigned.
- 2-Dehydro-3-deoxy-D-gluconate [periplasm] + proton [periplasm] <=> 2-Dehydro-3-deoxy-D-gluconate [cytosol] + proton [cytosol]. 2-dehydro-3-deoxy-D-gluconate transport via proton symport, reversible, periplasmatic, no gene assigned.
- 2-Demethylmenaquinone 8 [extracellular space] <=> 2-Demethylmenaquinone 8 [periplasm]. 2-Demethylmenaquinone 8 diffusion extracellular to periplasm, no gene assigned.
- 2-Demethylmenaquinone 8 [periplasm] + ATP [cytosol] + Water [cytosol] => 2-Demethylmenaquinone 8 [cytosol] + ADP [cytosol] + proton [cytosol] + hydrogenphosphate [cytosol]. 2-Demethylmenaquinone 8 uptake via ABC transporter, periplasmatic, no gene assigned.
- 2-hydroxy-atorvastatin-acyl-glucuronide [extracellular space] <=> 2-hydroxy-atorvastatin-acyl-glucuronide [periplasm]. 2-hydroxy-atorvastatin-acyl-glucuronide diffusion extracellular to periplasm, no gene assigned.
- 2-hydroxy-atorvastatin-acyl-glucuronide [periplasm] + proton [periplasm] => 2-hydroxy-atorvastatin-acyl-glucuronide [cytosol] + proton [cytosol]. Glucuronate transport in via proton symport 2-hydroxy-atorvastatin-acyl-glucuronide, periplasmatic, no gene assigned.
- 2-hydroxy-atorvastatin-acid / ortho-hydroxy-atorvastatin acid [cytosol] => 2-hydroxy-atorvastatin-acid / ortho-hydroxy-atorvastatin acid [periplasm]. beta-glucuronidase reaction product export 2-hydroxy-atorvastatin-acid / ortho-hydroxy-atorvastatin acid, periplasmatic, no gene assigned.
- 2-hydroxy-atorvastatin-acid / ortho-hydroxy-atorvastatin acid [extracellular space] <=> 2-hydroxy-atorvastatin-acid / ortho-hydroxy-atorvastatin acid [periplasm]. 2-hydroxy-atorvastatin-acid / ortho-hydroxy-atorvastatin acid diffusion extracellular to periplasm, no gene assigned.
- 2-hydroxy-atorvastatin-lactone-glucuronide [extracellular space] <=> 2-hydroxy-atorvastatin-lactone-glucuronide [periplasm]. 2-hydroxy-atorvastatin-lactone-glucuronide diffusion extracellular to periplasm, no gene assigned.
- 2-hydroxy-atorvastatin-lactone-glucuronide [periplasm] + proton [periplasm] => 2-hydroxy-atorvastatin-lactone-glucuronide [cytosol] + proton [cytosol]. Glucuronate transport in via proton symport 2-hydroxy-atorvastatin-lactone-glucuronide, periplasmatic, no gene assigned.
- 2-hydroxy-atorvastatin-lactone / ortho-hydroxy-atorvastatin lactone [cytosol] => 2-hydroxy-atorvastatin-lactone / ortho-hydroxy-atorvastatin lactone [periplasm]. beta-glucuronidase reaction product export 2-hydroxy-atorvastatin-lactone / ortho-hydroxy-atorvastatin lactone, periplasmatic, no gene assigned.
- 2-hydroxy-atorvastatin-lactone / ortho-hydroxy-atorvastatin lactone [extracellular space] <=> 2-hydroxy-atorvastatin-lactone / ortho-hydroxy-atorvastatin lactone [periplasm]. 2-hydroxy-atorvastatin-lactone / ortho-hydroxy-atorvastatin lactone diffusion extracellular to periplasm, no gene assigned.
- 2-hydroxy S-ibuprofen-glucuronide [extracellular space] <=> 2-hydroxy S-ibuprofen-glucuronide [periplasm]. 2-hydroxy S-ibuprofen-glucuronide diffusion extracellular to periplasm, no gene assigned.
- 2-hydroxy S-ibuprofen-glucuronide [periplasm] + proton [periplasm] => 2-hydroxy S-ibuprofen-glucuronide [cytosol] + proton [cytosol]. Glucuronate transport in via proton symport (in),2-hydroxy S-ibuprofen-glucuronide, periplasmatic, no gene assigned.
- 2-hydroxy-S-ibuprofen [cytosol] => 2-hydroxy-S-ibuprofen [periplasm]. beta-glucuronidase reaction product export,2-hydroxy-S-ibuprofen, periplasmatic, no gene assigned.
- 2-hydroxy-S-ibuprofen [extracellular space] <=> 2-hydroxy-S-ibuprofen [periplasm]. 2-hydroxy-S-ibuprofen diffusion extracellular to periplasm, no gene assigned.
- 2-Oxobutanoate [extracellular space] <=> 2-Oxobutanoate [periplasm]. 2-Oxobutanoate diffusion extracellular to periplasm, no gene assigned.
- 2-Oxobutanoate [periplasm] + proton [periplasm] <=> 2-Oxobutanoate [cytosol] + proton [cytosol]. 2-Oxobutanoate transport via proton symport, reversible, periplasmatic, no gene assigned.
- 2-Hydroxy Carbamazepine Glucuronide [extracellular space] <=> 2-Hydroxy Carbamazepine Glucuronide [periplasm]. 2-Hydroxy Carbamazepine Glucuronide diffusion extracellular to periplasm, no gene assigned.
- 2-Hydroxy Carbamazepine Glucuronide [periplasm] + proton [periplasm] => 2-Hydroxy Carbamazepine Glucuronide [cytosol] + proton [cytosol]. Glucuronate transport in via proton symport 2-Hydroxy Carbamazepine Glucuronide, periplasmatic, no gene assigned.
- 2-Hydroxycarbamazepine [cytosol] => 2-Hydroxycarbamazepine [periplasm]. beta-glucuronidase reaction product export 2-Hydroxycarbamazepine, periplasmatic, no gene assigned.
- 2-Hydroxycarbamazepine [extracellular space] <=> 2-Hydroxycarbamazepine [periplasm]. 2-Hydroxycarbamazepine diffusion extracellular to periplasm, no gene assigned.
- 2-Hydroxymetronidazole Glucuronide [extracellular space] <=> 2-Hydroxymetronidazole Glucuronide [periplasm]. 2-Hydroxymetronidazole Glucuronide diffusion extracellular to periplasm, no gene assigned.
- 2-Hydroxymetronidazole Glucuronide [periplasm] + proton [periplasm] => 2-Hydroxymetronidazole Glucuronide [cytosol] + proton [cytosol]. Glucuronate transport in via proton symport 2-Hydroxymetronidazole Glucuronide, periplasmatic, no gene assigned.
- 2-Hydroxymetronidazole [cytosol] => 2-Hydroxymetronidazole [periplasm]. beta-glucuronidase reaction product export 2-Hydroxymetronidazole, periplasmatic, no gene assigned.
- 2-Hydroxymetronidazole [extracellular space] <=> 2-Hydroxymetronidazole [periplasm]. 2-Hydroxymetronidazole diffusion extracellular to periplasm, no gene assigned.
- L-dopa [extracellular space] <=> L-dopa [periplasm]. L-dopa diffusion extracellular to periplasm, no gene assigned.
- L-dopa [periplasm] + Dopamine [cytosol] <=> L-dopa [cytosol] + Dopamine [periplasm]. L-Dopa/Dopamine antiport, periplasmatic, no gene assigned.
- Dopamine [extracellular space] <=> Dopamine [periplasm]. Dopamine diffusion extracellular to periplasm, no gene assigned.
- 3-hydroxy S-ibuprofen-glucuronide [extracellular space] <=> 3-hydroxy S-ibuprofen-glucuronide [periplasm]. 3-hydroxy S-ibuprofen-glucuronide diffusion extracellular to periplasm, no gene assigned.
- 3-hydroxy S-ibuprofen-glucuronide [periplasm] + proton [periplasm] => 3-hydroxy S-ibuprofen-glucuronide [cytosol] + proton [cytosol]. Glucuronate transport in via proton symport (in),3-hydroxy S-ibuprofen-glucuronide, periplasmatic, no gene assigned.
- 3-hydroxy S-ibuprofen [cytosol] => 3-hydroxy S-ibuprofen [periplasm]. beta-glucuronidase reaction product export,3-hydroxy S-ibuprofen, periplasmatic, no gene assigned.
- 3-hydroxy S-ibuprofen [extracellular space] <=> 3-hydroxy S-ibuprofen [periplasm]. 3-hydroxy S-ibuprofen diffusion extracellular to periplasm, no gene assigned.
- 3-methoxy-acetaminophen [cytosol] => 3-methoxy-acetaminophen [periplasm]. beta-glucuronidase reaction product export 3-methoxy-acetaminophen, periplasmatic, no gene assigned.
- 3-methoxy-acetaminophen [extracellular space] <=> 3-methoxy-acetaminophen [periplasm]. 3-methoxy-acetaminophen diffusion extracellular to periplasm, no gene assigned.
- 3-Hydroxy Carbamazepine Glucuronide [extracellular space] <=> 3-Hydroxy Carbamazepine Glucuronide [periplasm]. 3-Hydroxy Carbamazepine Glucuronide diffusion extracellular to periplasm, no gene assigned.
- 3-Hydroxy Carbamazepine Glucuronide [periplasm] + proton [periplasm] => 3-Hydroxy Carbamazepine Glucuronide [cytosol] + proton [cytosol]. Glucuronate transport in via proton symport 3-Hydroxy Carbamazepine Glucuronide, periplasmatic, no gene assigned.
- 3-Hydroxycarbamazepine [cytosol] => 3-Hydroxycarbamazepine [periplasm]. beta-glucuronidase reaction product export 3-Hydroxycarbamazepine, periplasmatic, no gene assigned.
- 3-Hydroxycarbamazepine [extracellular space] <=> 3-Hydroxycarbamazepine [periplasm]. 3-Hydroxycarbamazepine diffusion extracellular to periplasm, no gene assigned.
- 3-Hydroxydesloratadine Glucuronide [extracellular space] <=> 3-Hydroxydesloratadine Glucuronide [periplasm]. 3-Hydroxydesloratadine Glucuronide diffusion extracellular to periplasm, no gene assigned.
- 3-Hydroxydesloratadine Glucuronide [periplasm] + proton [periplasm] => 3-Hydroxydesloratadine Glucuronide [cytosol] + proton [cytosol]. Glucuronate transport in via proton symport 3-Hydroxydesloratadine Glucuronide, periplasmatic, no gene assigned.
- 3-Hydroxydesloratadine [cytosol] => 3-Hydroxydesloratadine [periplasm]. beta-glucuronidase reaction product export 3-Hydroxydesloratadine, periplasmatic, no gene assigned.
- 3-Hydroxydesloratadine [extracellular space] <=> 3-Hydroxydesloratadine [periplasm]. 3-Hydroxydesloratadine diffusion extracellular to periplasm, no gene assigned.
- 3-Hydroxy N-Desethylamiodarone Glucuronide (3-Hydroxy_MDEA_Glc) (M15) [extracellular space] <=> 3-Hydroxy N-Desethylamiodarone Glucuronide (3-Hydroxy_MDEA_Glc) (M15) [periplasm]. 3-Hydroxy N-Desethylamiodarone Glucuronide (3-Hydroxy_MDEA_Glc) (M15) diffusion extracellular to periplasm, no gene assigned.
- 3-Hydroxy N-Desethylamiodarone Glucuronide (3-Hydroxy_MDEA_Glc) (M15) [periplasm] + proton [periplasm] => 3-Hydroxy N-Desethylamiodarone Glucuronide (3-Hydroxy_MDEA_Glc) (M15) [cytosol] + proton [cytosol]. Glucuronate transport in via proton symport 3-Hydroxy N-Desethylamiodarone Glucuronide (3-Hydroxy_MDEA_Glc) (M15), periplasmatic, no gene assigned.
- 3-Hydroxy N-Desethylamiodarone (3-Hydroxy_MDEA) (M8) [cytosol] => 3-Hydroxy N-Desethylamiodarone (3-Hydroxy_MDEA) (M8) [periplasm]. beta-glucuronidase reaction product export 3-Hydroxy N-Desethylamiodarone (3-Hydroxy_MDEA) (M8), periplasmatic, no gene assigned.
- 3-Hydroxy N-Desethylamiodarone (3-Hydroxy_MDEA) (M8) [extracellular space] <=> 3-Hydroxy N-Desethylamiodarone (3-Hydroxy_MDEA) (M8) [periplasm]. 3-Hydroxy N-Desethylamiodarone (3-Hydroxy_MDEA) (M8) diffusion extracellular to periplasm, no gene assigned.
- 3-Hydroxymorphinan O-Glucuronide [extracellular space] <=> 3-Hydroxymorphinan O-Glucuronide [periplasm]. 3-Hydroxymorphinan O-Glucuronide diffusion extracellular to periplasm, no gene assigned.
- 3-Hydroxymorphinan O-Glucuronide [periplasm] + proton [periplasm] => 3-Hydroxymorphinan O-Glucuronide [cytosol] + proton [cytosol]. Glucuronate transport in via proton symport 3-Hydroxymorphinan O-Glucuronide, periplasmatic, no gene assigned.
- 3-Hydroxymorphinan [cytosol] => 3-Hydroxymorphinan [periplasm]. beta-glucuronidase reaction product export 3-Hydroxymorphinan, periplasmatic, no gene assigned.
- 3-Hydroxymorphinan [extracellular space] <=> 3-Hydroxymorphinan [periplasm]. 3-Hydroxymorphinan diffusion extracellular to periplasm, no gene assigned.
- 4-Aminobutanoate [extracellular space] <=> 4-Aminobutanoate [periplasm]. 4-Aminobutanoate diffusion extracellular to periplasm, no gene assigned.
- 4-Aminobutanoate [periplasm] + proton [periplasm] => 4-Aminobutanoate [cytosol] + proton [cytosol]. 4-aminobutyrate reversible transport in via proton symport, irreversible, periplasmatic, no gene assigned.
- 4-Aminobutanoate [cytosol] + L-glutamate [periplasm] <=> 4-Aminobutanoate [periplasm] + L-glutamate [cytosol]. 4-aminobutyrate/glutamate antiport, periplasmatic, no gene assigned.
- 4-Aminobenzoate [extracellular space] <=> 4-Aminobenzoate [periplasm]. 4-Aminobenzoate diffusion extracellular to periplasm, no gene assigned.
- 4-Aminobenzoate [periplasm] + proton [periplasm] => 4-Aminobenzoate [cytosol] + proton [cytosol]. 4-aminobenzoic acid transport via proton symport, periplasmatic, no gene assigned.
- 4-Dehydroxytempol 1-O-Glucuronide [extracellular space] <=> 4-Dehydroxytempol 1-O-Glucuronide [periplasm]. 4-Dehydroxytempol 1-O-Glucuronide diffusion extracellular to periplasm, no gene assigned.
- 4-Dehydroxytempol 1-O-Glucuronide [periplasm] + proton [periplasm] => 4-Dehydroxytempol 1-O-Glucuronide [cytosol] + proton [cytosol]. Glucuronate transport in via proton symport 4-Dehydroxytempol 1-O-Glucuronide, periplasmatic, no gene assigned.
- 4-Dehydroxytempol [cytosol] => 4-Dehydroxytempol [periplasm]. beta-glucuronidase reaction product export 4-Dehydroxytempol, periplasmatic, no gene assigned.
- 4-Dehydroxytempol [extracellular space] <=> 4-Dehydroxytempol [periplasm]. 4-Dehydroxytempol diffusion extracellular to periplasm, no gene assigned.
- 4-OH-midazolam-glucuronide [extracellular space] <=> 4-OH-midazolam-glucuronide [periplasm]. 4-OH-midazolam-glucuronide diffusion extracellular to periplasm, no gene assigned.
- 4-OH-midazolam-glucuronide [periplasm] + proton [periplasm] => 4-OH-midazolam-glucuronide [cytosol] + proton [cytosol]. Glucuronate transport in via proton symport 4-OH-midazolam-glucuronide, periplasmatic, no gene assigned.
- 4-OH-midazolam [cytosol] => 4-OH-midazolam [periplasm]. beta-glucuronidase reaction product export 4-OH-midazolam, periplasmatic, no gene assigned.
- 4-OH-midazolam [extracellular space] <=> 4-OH-midazolam [periplasm]. 4-OH-midazolam diffusion extracellular to periplasm, no gene assigned.
- 4-Hydroxydiclofenac Glucuronide [extracellular space] <=> 4-Hydroxydiclofenac Glucuronide [periplasm]. 4-Hydroxydiclofenac Glucuronide diffusion extracellular to periplasm, no gene assigned.
- 4-Hydroxydiclofenac Glucuronide [periplasm] + proton [periplasm] => 4-Hydroxydiclofenac Glucuronide [cytosol] + proton [cytosol]. Glucuronate transport in via proton symport 4-Hydroxydiclofenac Glucuronide, periplasmatic, no gene assigned.
- 4-Hydroxydiclofenac [cytosol] => 4-Hydroxydiclofenac [periplasm]. beta-glucuronidase reaction product export 4-Hydroxydiclofenac, periplasmatic, no gene assigned.
- 4-Hydroxydiclofenac [extracellular space] <=> 4-Hydroxydiclofenac [periplasm]. 4-Hydroxydiclofenac diffusion extracellular to periplasm, no gene assigned.
- 4-Hydroxybenzyl Ketoprofen Glucuronide [extracellular space] <=> 4-Hydroxybenzyl Ketoprofen Glucuronide [periplasm]. 4-Hydroxybenzyl Ketoprofen Glucuronide diffusion extracellular to periplasm, no gene assigned.
- 4-Hydroxybenzyl Ketoprofen Glucuronide [periplasm] + proton [periplasm] => 4-Hydroxybenzyl Ketoprofen Glucuronide [cytosol] + proton [cytosol]. Glucuronate transport in via proton symport 4-Hydroxybenzyl Ketoprofen Glucuronide, periplasmatic, no gene assigned.
- 4-Hydroxybenzyl Ketoprofen [cytosol] => 4-Hydroxybenzyl Ketoprofen [periplasm]. beta-glucuronidase reaction product export 4-Hydroxybenzyl Ketoprofen, periplasmatic, no gene assigned.
- 4-Hydroxybenzyl Ketoprofen [extracellular space] <=> 4-Hydroxybenzyl Ketoprofen [periplasm]. 4-Hydroxybenzyl Ketoprofen diffusion extracellular to periplasm, no gene assigned.
- 4-Hydroxy Levamisole Glucuronide [extracellular space] <=> 4-Hydroxy Levamisole Glucuronide [periplasm]. 4-Hydroxy Levamisole Glucuronide diffusion extracellular to periplasm, no gene assigned.
- 4-Hydroxy Levamisole Glucuronide [periplasm] + proton [periplasm] => 4-Hydroxy Levamisole Glucuronide [cytosol] + proton [cytosol]. Glucuronate transport in via proton symport 4-Hydroxy Levamisole Glucuronide, periplasmatic, no gene assigned.
- 4-Hydroxy Levamisole (M1) [cytosol] => 4-Hydroxy Levamisole (M1) [periplasm]. beta-glucuronidase reaction product export 4-Hydroxy Levamisole (M1), periplasmatic, no gene assigned.
- 4-Hydroxy Levamisole (M1) [extracellular space] <=> 4-Hydroxy Levamisole (M1) [periplasm]. 4-Hydroxy Levamisole (M1) diffusion extracellular to periplasm, no gene assigned.
- 4-Hydroxymethamphetamine Glucuronide [extracellular space] <=> 4-Hydroxymethamphetamine Glucuronide [periplasm]. 4-Hydroxymethamphetamine Glucuronide diffusion extracellular to periplasm, no gene assigned.
- 4-Hydroxymethamphetamine Glucuronide [periplasm] + proton [periplasm] => 4-Hydroxymethamphetamine Glucuronide [cytosol] + proton [cytosol]. Glucuronate transport in via proton symport 4-Hydroxymethamphetamine Glucuronide, periplasmatic, no gene assigned.
- 4-Hydroxymethamphetamine [cytosol] => 4-Hydroxymethamphetamine [periplasm]. beta-glucuronidase reaction product export 4-Hydroxymethamphetamine, periplasmatic, no gene assigned.
- 4-Hydroxymethamphetamine [extracellular space] <=> 4-Hydroxymethamphetamine [periplasm]. 4-Hydroxymethamphetamine diffusion extracellular to periplasm, no gene assigned.
- 4-Hydroxypropranolol Glucuronide [extracellular space] <=> 4-Hydroxypropranolol Glucuronide [periplasm]. 4-Hydroxypropranolol Glucuronide diffusion extracellular to periplasm, no gene assigned.
- 4-Hydroxypropranolol Glucuronide [periplasm] + proton [periplasm] => 4-Hydroxypropranolol Glucuronide [cytosol] + proton [cytosol]. Glucuronate transport in via proton symport 4-Hydroxypropranolol Glucuronide, periplasmatic, no gene assigned.
- 4-Hydroxypropanolol [cytosol] => 4-Hydroxypropanolol [periplasm]. beta-glucuronidase reaction product export 4-Hydroxypropanolol, periplasmatic, no gene assigned.
- 4-Hydroxypropanolol [extracellular space] <=> 4-Hydroxypropanolol [periplasm]. 4-Hydroxypropanolol diffusion extracellular to periplasm, no gene assigned.
- 4-Hydroxy Triazolam Glucuronide [extracellular space] <=> 4-Hydroxy Triazolam Glucuronide [periplasm]. 4-Hydroxy Triazolam Glucuronide diffusion extracellular to periplasm, no gene assigned.
- 4-Hydroxy Triazolam Glucuronide [periplasm] + proton [periplasm] => 4-Hydroxy Triazolam Glucuronide [cytosol] + proton [cytosol]. Glucuronate transport in via proton symport 4-Hydroxy Triazolam Glucuronide, periplasmatic, no gene assigned.
- 4-Hydroxytriazolam [cytosol] => 4-Hydroxytriazolam [periplasm]. beta-glucuronidase reaction product export 4-Hydroxytriazolam, periplasmatic, no gene assigned.
- 4-Hydroxytriazolam [extracellular space] <=> 4-Hydroxytriazolam [periplasm]. 4-Hydroxytriazolam diffusion extracellular to periplasm, no gene assigned.
- 4-Hydroxyvoriconazole Glucuronide [extracellular space] <=> 4-Hydroxyvoriconazole Glucuronide [periplasm]. 4-Hydroxyvoriconazole Glucuronide diffusion extracellular to periplasm, no gene assigned.
- 4-Hydroxyvoriconazole Glucuronide [periplasm] + proton [periplasm] => 4-Hydroxyvoriconazole Glucuronide [cytosol] + proton [cytosol]. Glucuronate transport in via proton symport 4-Hydroxyvoriconazole Glucuronide, periplasmatic, no gene assigned.
- 4-Hydroxyvoriconazole [cytosol] => 4-Hydroxyvoriconazole [periplasm]. beta-glucuronidase reaction product export 4-Hydroxyvoriconazole, periplasmatic, no gene assigned.
- 4-Hydroxyvoriconazole [extracellular space] <=> 4-Hydroxyvoriconazole [periplasm]. 4-Hydroxyvoriconazole diffusion extracellular to periplasm, no gene assigned.
- 5-Aminosalicylic Acid (Mesalamine) [extracellular space] <=> 5-Aminosalicylic Acid (Mesalamine) [periplasm]. 5-aminosalicylic acid (Mesalamine) diffusion extracellular to periplasm, no gene assigned.
- 5-Aminosalicylic Acid (Mesalamine) [periplasm] <=> 5-Aminosalicylic Acid (Mesalamine) [cytosol]. 5-aminosalicylic acid permease, periplasmatic, no gene assigned.
- 5-Fluorouracil [extracellular space] <=> 5-Fluorouracil [periplasm]. 5-Fluorouracil diffusion extracellular to periplasm, no gene assigned.
- 5-Fluorouracil [periplasm] <=> 5-Fluorouracil [cytosol]. 5-Fluorouracil transport via Faciliated Diffusion, periplasmatic, no gene assigned.
- 5-Methyltetrahydrofolate [extracellular space] <=> 5-Methyltetrahydrofolate [periplasm]. 5-Methyltetrahydrofolate diffusion extracellular to periplasm, no gene assigned.
- 5-hydroxy-fluvastatin-glucuronide [extracellular space] <=> 5-hydroxy-fluvastatin-glucuronide [periplasm]. 5-hydroxy-fluvastatin-glucuronide diffusion extracellular to periplasm, no gene assigned.
- 5-hydroxy-fluvastatin-glucuronide [periplasm] + proton [periplasm] => 5-hydroxy-fluvastatin-glucuronide [cytosol] + proton [cytosol]. Glucuronate transport in via proton symport 5-hydroxy-fluvastatin-glucuronide, periplasmatic, no gene assigned.
- 5-hydroxy-fluvastatin [cytosol] => 5-hydroxy-fluvastatin [periplasm]. beta-glucuronidase reaction product export 5-hydroxy-fluvastatin, periplasmatic, no gene assigned.
- 5-hydroxy-fluvastatin [extracellular space] <=> 5-hydroxy-fluvastatin [periplasm]. 5-hydroxy-fluvastatin diffusion extracellular to periplasm, no gene assigned.
- 5-Hydroxy-Sulfapyridine-O-Glucuronide [extracellular space] <=> 5-Hydroxy-Sulfapyridine-O-Glucuronide [periplasm]. 5-Hydroxy-Sulfapyridine-O-Glucuronide diffusion extracellular to periplasm, no gene assigned.
- 5-Hydroxy-Sulfapyridine-O-Glucuronide [periplasm] + proton [periplasm] => 5-Hydroxy-Sulfapyridine-O-Glucuronide [cytosol] + proton [cytosol]. Glucuronate transport in via proton symport 5-Hydroxy-Sulfapyridine-O-Glucuronide, periplasmatic, no gene assigned.
- 5-Hydroxy-Sulfapyridine [cytosol] => 5-Hydroxy-Sulfapyridine [periplasm]. beta-glucuronidase reaction product export 5-Hydroxy-Sulfapyridine, periplasmatic, no gene assigned.
- 5-Hydroxy-Sulfapyridine [extracellular space] <=> 5-Hydroxy-Sulfapyridine [periplasm]. 5-Hydroxy-Sulfapyridine diffusion extracellular to periplasm, no gene assigned.
- 6-beta-OH-gliclazide-glucuronide [extracellular space] <=> 6-beta-OH-gliclazide-glucuronide [periplasm]. 6-beta-OH-gliclazide-glucuronide diffusion extracellular to periplasm, no gene assigned.
- 6-beta-OH-gliclazide-glucuronide [periplasm] + proton [periplasm] => 6-beta-OH-gliclazide-glucuronide [cytosol] + proton [cytosol]. Glucuronate transport in via proton symport 6-beta-OH-gliclazide-glucuronide, periplasmatic, no gene assigned.
- 6-beta-OH-gliclazide [cytosol] => 6-beta-OH-gliclazide [periplasm]. beta-glucuronidase reaction product export 6-beta-OH-gliclazide, periplasmatic, no gene assigned.
- 6-beta-OH-gliclazide [extracellular space] <=> 6-beta-OH-gliclazide [periplasm]. 6-beta-OH-gliclazide diffusion extracellular to periplasm, no gene assigned.
- 6-hydroxy-fluvastatin-glucuronide [extracellular space] <=> 6-hydroxy-fluvastatin-glucuronide [periplasm]. 6-hydroxy-fluvastatin-glucuronide diffusion extracellular to periplasm, no gene assigned.
- 6-hydroxy-fluvastatin-glucuronide [periplasm] + proton [periplasm] => 6-hydroxy-fluvastatin-glucuronide [cytosol] + proton [cytosol]. Glucuronate transport in via proton symport 6-hydroxy-fluvastatin-glucuronide, periplasmatic, no gene assigned.
- 6-hydroxy-fluvastatin [cytosol] => 6-hydroxy-fluvastatin [periplasm]. beta-glucuronidase reaction product export 6-hydroxy-fluvastatin, periplasmatic, no gene assigned.
- 6-hydroxy-fluvastatin [extracellular space] <=> 6-hydroxy-fluvastatin [periplasm]. 6-hydroxy-fluvastatin diffusion extracellular to periplasm, no gene assigned.
- 7-Aminoclonazepam [extracellular space] <=> 7-Aminoclonazepam [periplasm]. 7-Aminoclonazepam diffusion extracellular to periplasm, no gene assigned.
- 7-beta-OH-gliclazide-glucuronide [extracellular space] <=> 7-beta-OH-gliclazide-glucuronide [periplasm]. 7-beta-OH-gliclazide-glucuronide diffusion extracellular to periplasm, no gene assigned.
- 7-beta-OH-gliclazide-glucuronide [periplasm] + proton [periplasm] => 7-beta-OH-gliclazide-glucuronide [cytosol] + proton [cytosol]. Glucuronate transport in via proton symport (in),7-beta-OH-gliclazide-glucuronide, periplasmatic, no gene assigned.
- 7-beta-OH-gliclazide [cytosol] => 7-beta-OH-gliclazide [periplasm]. beta-glucuronidase reaction product export,7-beta-OH-gliclazide, periplasmatic, no gene assigned.
- 7-beta-OH-gliclazide [extracellular space] <=> 7-beta-OH-gliclazide [periplasm]. 7-beta-OH-gliclazide diffusion extracellular to periplasm, no gene assigned.
- 7-Dehydrochenodeoxycholate [extracellular space] <=> 7-Dehydrochenodeoxycholate [periplasm]. 7-Dehydrochenodeoxycholate diffusion extracellular to periplasm, no gene assigned.
- 3alpha,12alpha-Dihydroxy-7-oxo-5beta-cholanate [extracellular space] <=> 3alpha,12alpha-Dihydroxy-7-oxo-5beta-cholanate [periplasm]. 3alpha,12alpha-Dihydroxy-7-oxo-5beta-cholanate diffusion extracellular to periplasm, no gene assigned.
- 3alpha,12alpha-Dihydroxy-7-oxo-5beta-cholanate [periplasm] + proton [periplasm] <=> 3alpha,12alpha-Dihydroxy-7-oxo-5beta-cholanate [cytosol] + proton [cytosol]. Bile acid transport, 7-Dehydrocholate, periplasmatic, no gene assigned.
- 7-hydroxy-Efavirenz Glucuronide [extracellular space] <=> 7-hydroxy-Efavirenz Glucuronide [periplasm]. 7-hydroxy-Efavirenz Glucuronide diffusion extracellular to periplasm, no gene assigned.
- 7-hydroxy-Efavirenz Glucuronide [periplasm] + proton [periplasm] => 7-hydroxy-Efavirenz Glucuronide [cytosol] + proton [cytosol]. Glucuronate transport in via proton symport 7-hydroxy-Efavirenz Glucuronide, periplasmatic, no gene assigned.
- 7-hydroxy-Efavirenz [cytosol] => 7-hydroxy-Efavirenz [periplasm]. beta-glucuronidase reaction product export 7-hydroxy-Efavirenz, periplasmatic, no gene assigned.
- 7-hydroxy-Efavirenz [extracellular space] <=> 7-hydroxy-Efavirenz [periplasm]. 7-hydroxy-Efavirenz diffusion extracellular to periplasm, no gene assigned.
- 8,14-Dihydroxyefavirenz Glucuronide [extracellular space] <=> 8,14-Dihydroxyefavirenz Glucuronide [periplasm]. 8,14-Dihydroxyefavirenz Glucuronide diffusion extracellular to periplasm, no gene assigned.
- 8,14-Dihydroxyefavirenz Glucuronide [periplasm] + proton [periplasm] => 8,14-Dihydroxyefavirenz Glucuronide [cytosol] + proton [cytosol]. Glucuronate transport in via proton symport 8 14-Dihydroxyefavirenz Glucuronide, periplasmatic, no gene assigned.
- 8,14-Dihydroxyefavirenz [cytosol] => 8,14-Dihydroxyefavirenz [periplasm]. beta-glucuronidase reaction product export 8 14-Dihydroxyefavirenz, periplasmatic, no gene assigned.
- 8,14-Dihydroxyefavirenz [extracellular space] <=> 8,14-Dihydroxyefavirenz [periplasm]. 8,14-Dihydroxyefavirenz diffusion extracellular to periplasm, no gene assigned.
- 8-hydroxy-Efavirenz Glucuronide [extracellular space] <=> 8-hydroxy-Efavirenz Glucuronide [periplasm]. 8-hydroxy-Efavirenz Glucuronide diffusion extracellular to periplasm, no gene assigned.
- 8-hydroxy-Efavirenz Glucuronide [periplasm] + proton [periplasm] => 8-hydroxy-Efavirenz Glucuronide [cytosol] + proton [cytosol]. Glucuronate transport in via proton symport 8-hydroxy-Efavirenz Glucuronide, periplasmatic, no gene assigned.
- 8-hydroxy-Efavirenz [cytosol] => 8-hydroxy-Efavirenz [periplasm]. beta-glucuronidase reaction product export 8-hydroxy-Efavirenz, periplasmatic, no gene assigned.
- 8-hydroxy-Efavirenz [extracellular space] <=> 8-hydroxy-Efavirenz [periplasm]. 8-hydroxy-Efavirenz diffusion extracellular to periplasm, no gene assigned.
- N-Acetyl-5-Aminosalicylic Acid [cytosol] <=> N-Acetyl-5-Aminosalicylic Acid [periplasm]. N-Acetyl-5-Aminosalicylic Acid permease, periplasmatic, no gene assigned.
- N-Acetyl-5-Aminosalicylic Acid [extracellular space] <=> N-Acetyl-5-Aminosalicylic Acid [periplasm]. N-Acetyl-5-Aminosalicylic Acid diffusion extracellular to periplasm, no gene assigned.
- Acetaldehyde [extracellular space] <=> Acetaldehyde [periplasm]. acetaldehyde diffusion extracellular to periplasm, no gene assigned.
- Acetaldehyde [periplasm] <=> Acetaldehyde [cytosol]. Acetaldehyde Reversible Transport, periplasmatic, no gene assigned.
- N-acetyl-D-glucosamine [extracellular space] <=> N-acetyl-D-glucosamine [periplasm]. N-acetyl-D-glucosamine diffusion extracellular to periplasm, no gene assigned.
- N-acetyl-D-glucosamine [periplasm] + Phosphoenolpyruvate [cytosol] => N-acetyl-D-glucosamine 6-phosphate(2-) [cytosol] + Pyruvate [cytosol]. N-Acetyl-D-glucosamine transport via PEP:Pyr PTS, periplasmatic, no gene assigned.
- N-Acetylisoniazid [cytosol] <=> N-Acetylisoniazid [periplasm]. N-Acetylisoniazid permease, periplasmatic, no gene assigned.
- N-Acetylisoniazid [extracellular space] <=> N-Acetylisoniazid [periplasm]. N-Acetylisoniazid diffusion extracellular to periplasm, no gene assigned.
- Acetaminophen glucuronide [extracellular space] <=> Acetaminophen glucuronide [periplasm]. Acetaminophen glucuronide diffusion extracellular to periplasm, no gene assigned.
- Acetaminophen glucuronide [periplasm] + proton [periplasm] => Acetaminophen glucuronide [cytosol] + proton [cytosol]. Glucuronate transport in via proton symport Acetaminophen glucuronide, periplasmatic, no gene assigned.
- Acetaminophen Glucuronide [extracellular space] <=> Acetaminophen Glucuronide [periplasm]. Acetaminophen Glucuronide diffusion extracellular to periplasm, no gene assigned.
- Acetaminophen Glucuronide [periplasm] + proton [periplasm] => Acetaminophen Glucuronide [cytosol] + proton [cytosol]. Glucuronate transport in via proton symport Acetaminophen Glucuronide, periplasmatic, no gene assigned.
- acetaminophen/ paracetamol [cytosol] => acetaminophen/ paracetamol [periplasm]. beta-glucuronidase reaction product export Acetaminophen, periplasmatic, no gene assigned.
- acetaminophen/ paracetamol [extracellular space] <=> acetaminophen/ paracetamol [periplasm]. acetaminophen/ paracetamol diffusion extracellular to periplasm, no gene assigned.
- Acetyl 4-Aminobenzoylglycine Glucuronide [extracellular space] <=> Acetyl 4-Aminobenzoylglycine Glucuronide [periplasm]. Acetyl 4-Aminobenzoylglycine Glucuronide diffusion extracellular to periplasm, no gene assigned.
- Acetyl 4-Aminobenzoylglycine Glucuronide [periplasm] + proton [periplasm] => Acetyl 4-Aminobenzoylglycine Glucuronide [cytosol] + proton [cytosol]. Glucuronate transport in via proton symport Acetyl 4-Aminobenzoylglycine Glucuronide, periplasmatic, no gene assigned.
- Acetyl 4-Aminobenzoylglycine [cytosol] => Acetyl 4-Aminobenzoylglycine [periplasm]. beta-glucuronidase reaction product export Acetyl 4-Aminobenzoylglycine, periplasmatic, no gene assigned.
- Acetyl 4-Aminobenzoylglycine [extracellular space] <=> Acetyl 4-Aminobenzoylglycine [periplasm]. Acetyl 4-Aminobenzoylglycine diffusion extracellular to periplasm, no gene assigned.
- Acetate [extracellular space] <=> Acetate [periplasm]. acetate diffusion extracellular to periplasm, no gene assigned.
- Acetate [periplasm] <=> Acetate [cytosol]. acetate transporter, periplasmatic, no gene assigned.
- Adenosine [extracellular space] <=> Adenosine [periplasm]. Adenosine diffusion extracellular to periplasm, no gene assigned.
- Adenosine [periplasm] + proton [periplasm] <=> Adenosine [cytosol] + proton [cytosol]. Adenosine Transport Cnt3, periplasmatic, no gene assigned.
- Adenosylcobalamin [extracellular space] <=> Adenosylcobalamin [periplasm]. Adenosylcobalamin diffusion extracellular to periplasm, no gene assigned.
- Adenosylcobalamin [periplasm] + ATP [cytosol] + Water [cytosol] => Adenosylcobalamin [cytosol] + ADP [cytosol] + proton [cytosol] + hydrogenphosphate [cytosol]. Adenosylcobalamin transport via ABC system, periplasmatic, no gene assigned.
- Adenosylcobalamin [cytosol] => Adenosylcobalamin [periplasm]. Release of B12 by SIMPle Diffusion, periplasmatic, no gene assigned.
- 2-Oxoglutarate [extracellular space] <=> 2-Oxoglutarate [periplasm]. 2-Oxoglutarate diffusion extracellular to periplasm, no gene assigned.
- 2-Oxoglutarate [periplasm] + proton [periplasm] <=> 2-Oxoglutarate [cytosol] + proton [cytosol]. 2-oxoglutarate reversible transport via symport, periplasmatic, no gene assigned.
- L-alanyl-L-aspartate [extracellular space] <=> L-alanyl-L-aspartate [periplasm]. L-alanyl-L-aspartate diffusion extracellular to periplasm, no gene assigned.
- L-alanyl-L-aspartate [periplasm] + ATP [cytosol] + Water [cytosol] => ADP [cytosol] + L-alanyl-L-aspartate [cytosol] + proton [cytosol] + hydrogenphosphate [cytosol]. L-alanyl-L-aspartate transport via ABC system, periplasmatic, no gene assigned.
- L-alanyl-L-glutamine [extracellular space] <=> L-alanyl-L-glutamine [periplasm]. L-alanyl-L-glutamine diffusion extracellular to periplasm, no gene assigned.
- L-alanyl-L-glutamine [periplasm] + ATP [cytosol] + Water [cytosol] => ADP [cytosol] + L-alanyl-L-glutamine [cytosol] + proton [cytosol] + hydrogenphosphate [cytosol]. L-alanyl-L-glutamine transport via ABC system, periplasmatic, no gene assigned.